2-Acyl-sn-glycero-3-phosphoglycerol (N-C18:0) metabolism (SMP0682525)

Organism: Capnocytophaga sputigena
Category: Metabolite Pathway / Metabolic
Propagated by homology from SMP0653541

Description
The metabolism of 1-Acyl-sn-glycero-3-phosphoethanolamine compounds represents a tightly coordinated sequence of biosynthetic and degradative processes that connect lipid metabolism with central carbon pathways such as glycolysis. The pathway typically begins with the formation of glycerol 3-phosphate, generated through the NADPH-dependent reduction of dihydroxyacetone phosphate (DHAP) by glycerol-3-phosphate dehydrogenase, linking the lipid pathway to glycolytic intermediates. This glycerol 3-phosphate then serves as a foundational scaffold for phospholipid biosynthesis. In the first acylation step, glycerol-3-phosphate acyltransferase transfers an acyl group from a corresponding acyl-CoA (such as lauroyl-, myristoyl-, or palmitoyl-CoA) to the sn-1 position, producing a lysophosphatidic acid (LysoPA) species. A second acyl chain, typically unsaturated, is added at the sn-2 position by 1-acylglycerol-3-phosphate O-acyltransferase, forming a fully acylated phosphatidic acid (PA). This PA is then activated by CDP-diglyceride synthetase using cytidine triphosphate (CTP) to yield CDP-diacylglycerol (CDP-DG), a key intermediate in the biosynthesis of phospholipids. Through the action of phosphatidylserine synthase, L-serine is incorporated to form phosphatidylserine (PS), which is subsequently decarboxylated by phosphatidylserine decarboxylase to produce phosphatidylethanolamine (PE). This PE can then undergo N-acylation of its ethanolamine headgroup, catalyzed by phospholipase A1, which transfers an additional acyl group (often saturated) from an acyl-CoA to form 1-Acyl-sn-glycero-3-phosphoethanolamine (N-acyl-PE). At this point, the N-acyl-PE molecule may function as a membrane-associated signaling or structural lipid. However, it can also be routed back into central metabolism. Glycerophosphoryl diester phosphodiesterase hydrolyzes the compound to yield 1-acyl-sn-glycerol 3-phosphate, ethanolamine, and a proton. The liberated ethanolamine is further catabolized by ethanolamine ammonia-lyase, which converts it into acetaldehyde and ammonia. Acetaldehyde is then oxidized by acetaldehyde dehydrogenase in the presence of NAD⁺ and Coenzyme A to form acetyl-CoA, a core metabolic intermediate that feeds directly into the TCA cycle or glycolysis via the acetyl-CoA.